One subsystem of Path2Models BMID000000141732, a genome-scale metabolic model of Pasteurella multocida (strain HN06): 2 reactions and 1 gene.
The model assigns no subsystems; reactions are grouped by the KEGG pathway of their KEGG reaction, so a group may be only a fragment of its pathway. Arrows are two-way because the pipeline did not curate directions.

reaction | equation | compartment | EC | gene rule | PMID
1-hydroxymethylnaphthalene:NAD+ oxidoreductase | H(+) + NADH(2-) + 1-naphthaldehyde ⇌ (1-naphthyl)methanol + NAD(+) | intracellular | 1.1.1.1 | PMCN06_1717 | -
(2-naphthyl)methanol:NAD+ oxidoreductase | H(+) + NADH(2-) + 2-naphthaldehyde ⇌ (2-naphthyl)methanol + NAD(+) | intracellular | 1.1.1.1, 1.1.1.90 | PMCN06_1717 | -

Subsystem: Naphthalene degradation